bin71.mdl (vicru93/Community-scale-metabolic-modelling-in-AD): Cysteine Metabolism
Organism: an organism or community that the file does not name
3 reactions and 5 genes.
The model file names no subsystems; reactions are grouped by the subsystem or pathway that their identifiers have in BiGG, VMH, KEGG or MetaCyc, so a group may be only a fragment of its pathway.

1. Sulfate adenyltransferase
   H2O + ATP + GTP + Sulfate => Phosphate + PPi + GDP + H+ + APS  (cytosol)
   Genes: bin71_SPAdes_re-assembly_contigs.fa_assembly.RAST.CDS.1922 and bin71_SPAdes_re-assembly_contigs.fa_assembly.RAST.CDS.1921 and bin71_SPAdes_re-assembly_contigs.fa_assembly.RAST.CDS.1921_mRNA

2. O3-acetyl-L-serine:thiosulfate 2-amino-2-carboxyethyltransferase (reducing, L-cysteine-forming), EC 2.5.1.49, 2.5.1.47
   H2S2O3 + O-Acetyl-L-serine + trdrd => Acetate + H+ + Sulfite + L-Cysteine + trdox  (cytosol)
   Genes: bin71_SPAdes_re-assembly_contigs.fa_assembly.RAST.CDS.682_mRNA and bin71_SPAdes_re-assembly_contigs.fa_assembly.RAST.CDS.682

3. Adenosine 3',5'-bisphosphate 3'-phosphohydrolase, EC 3.1.3.7
   H2O + Adenosine 3-5-bisphosphate => Phosphate + AMP  (cytosol)